One subsystem of bin_216 (David-Lee86/min-com-choc), a genome-scale metabolic model of an organism or community that the file does not name: 3 reactions and 2 genes.

1. 5,10-methylenetetrahydrofolate:NADP+ oxidoreductase
   a 5,10-methylenetetrahydrofolate + NADP+ <=> a 5,10-methenyltetrahydrofolate + NADPH  (cytosol)
   Genes: bin_216_contig7_99113_99967_+

2. 5,10-Methenyltetrahydrofolate 5-hydrolase(decyclizing)
   a 5,10-methenyltetrahydrofolate + H2O <=> an N10-formyltetrahydrofolate + H+  (cytosol)
   Genes: bin_216_contig7_99113_99967_+

3. Formate:tetrahydrofolate ligase (ADP-forming)
   a tetrahydrofolate + ATP + formate => an N10-formyltetrahydrofolate + ADP + phosphate  (cytosol)
   Genes: bin_216_contig10_104368_106035_+

Subsystem: formate assimilation into 5,10-methylenetetrahydrofolate